Vitamin B12 metabolism in an organism or community that the file does not name
Subsystem of cleanWorkspace (franciscozorrilla/Chalmers-iGEM2018), a genome-scale metabolic model of an organism or community that the file does not name. It holds 3 reactions and 2 genes.

reaction | equation | compartment | EC | gene rule | PMID
HMR_8613 | 2 aquacob(III)alamin + H+ + NADH -> 2 cob(II)alamin + 2 water + NAD+ | system | - | - | -
HMR_8615 | ATP + cob(II)alamin + H+ <-> cob(I)alamin + triphosphate | system | 2.5.1.17 | MMAB or MMAA | -
HMR_8616 | ATP + cob(I)alamin + H+ <-> cobamide-coenzyme + triphosphate | system | 2.5.1.17 | MMAB or MMAA | -